# Terpenoid backbone biosynthesis - Bifidobacterium animalis subsp. lactis Bi-07
KEGG pathway bls00900
Organism: Bifidobacterium animalis subsp. lactis Bi-07 (Prokaryotes > Bacteria > Actinomycetota > Bifidobacterium)
Genes are placed on KEGG's reference pathway by orthology. The organism may not use every step.
Class: Metabolism > Metabolism of terpenoids and polyketides

Terpenoids, also known as isoprenoids, are a large class of natural products consisting of isoprene (C5) units. There are two biosynthetic pathways, the mevalonate pathway and the non-mevalonate pathway or the MEP/DOXP pathway, for the terpenoid building blocks: isopentenyl diphosphate (IPP) and dimethylallyl diphosphate (DMAPP). The action of prenyltransferases then generates higher-order building blocks: geranyl diphosphate (GPP), farsenyl diphosphate (FPP), and geranylgeranyl diphosphate (GGPP), which are the precursors of monoterpenoids (C10), sesquiterpenoids (C15), and diterpenoids (C20), respectively. Condensation of these building blocks gives rise to the precursors of sterols (C30) and carotenoids (C40). The MEP/DOXP pathway is absent in higher animals and fungi, but in green plants the MEP/DOXP and mevalonate pathways co-exist in separate cellular compartments. The MEP/DOXP pathway, operating in the plastids, is responsible for the formation of essential oil monoterpenes and linalyl acetate, some sesquiterpenes, diterpenes, and carotenoids and phytol. The mevalonate pathway, operating in the cytosol, gives rise to triterpenes, sterols, and most sesquiterpenes.

C5 isoprenoid biosynthesis, non-mevalonate pathway (module M00096, partly present)
1) D-Glyceraldehyde 3-phosphate + Pyruvate <=> 1-Deoxy-D-xylulose 5-phosphate. Pyruvate + D-Glyceraldehyde 3-phosphate <=> 1-Deoxy-D-xylulose 5-phosphate + CO2 (R05636, EC 2.2.1.7). Catalysed by 1-deoxy-D-xylulose-5-phosphate synthase: W91_0612.
2) 1-Deoxy-D-xylulose 5-phosphate => 2-C-Methyl-D-erythritol 4-phosphate. 2-C-Methyl-D-erythritol 4-phosphate + NADP+ <=> 1-Deoxy-D-xylulose 5-phosphate + NADPH + H+ (R05688, EC 1.1.1.267). Catalysed by 1-deoxy-D-xylulose-5-phosphate reductoisomerase: W91_1282.
3) 2-C-Methyl-D-erythritol 4-phosphate => 4-(Cytidine 5'-diphospho)-2-C-methyl-D-erythritol. 2-C-Methyl-D-erythritol 4-phosphate + CTP <=> 4-(Cytidine 5'-diphospho)-2-C-methyl-D-erythritol + Diphosphate (R05633, EC 2.7.7.60). Catalysed by 2-C-methyl-D-erythritol 4-phosphate cytidylyltransferase: W91_0346.
4) 4-(Cytidine 5'-diphospho)-2-C-methyl-D-erythritol => 2-Phospho-4-(cytidine 5'-diphospho)-2-C-methyl-D-erythritol. 4-(Cytidine 5'-diphospho)-2-C-methyl-D-erythritol + ATP <=> 2-Phospho-4-(cytidine 5'-diphospho)-2-C-methyl-D-erythritol + ADP (R05634, EC 2.7.1.148). Catalysed by 4-diphosphocytidyl-2-C-methyl-D-erythritol kinase: W91_1648.
5) 2-Phospho-4-(cytidine 5'-diphospho)-2-C-methyl-D-erythritol => 2-C-Methyl-D-erythritol 2,4-cyclodiphosphate. 2-Phospho-4-(cytidine 5'-diphospho)-2-C-methyl-D-erythritol <=> 2-C-Methyl-D-erythritol 2,4-cyclodiphosphate + CMP (R05637, EC 4.6.1.12). Catalysed by 2-C-methyl-D-erythritol 2,4-cyclodiphosphate synthase: W91_1017.
6) 2-C-Methyl-D-erythritol 2,4-cyclodiphosphate => 1-Hydroxy-2-methyl-2-butenyl 4-diphosphate. 2-C-Methyl-D-erythritol 2,4-cyclodiphosphate + 2 Reduced ferredoxin <=> 1-Hydroxy-2-methyl-2-butenyl 4-diphosphate + H2O + 2 Oxidized ferredoxin (R08689, EC 1.17.7.1). Catalysed by (E)-4-hydroxy-3-methylbut-2-enyl-diphosphate synthase: W91_1281. Alternatively: 1-Hydroxy-2-methyl-2-butenyl 4-diphosphate + H2O + Oxidized flavodoxin <=> 2-C-Methyl-D-erythritol 2,4-cyclodiphosphate + Reduced flavodoxin (R10859, EC 1.17.7.3). Catalysed by (E)-4-hydroxy-3-methylbut-2-enyl-diphosphate synthase: W91_1281.
7) 1-Hydroxy-2-methyl-2-butenyl 4-diphosphate => Isopentenyl diphosphate. 1-Hydroxy-2-methyl-2-butenyl 4-diphosphate + 2 Reduced ferredoxin + 2 H+ <=> Isopentenyl diphosphate + 2 Oxidized ferredoxin + H2O (R05884, EC 1.17.7.4). Catalysed by 4-hydroxy-3-methylbut-2-en-1-yl diphosphate reductase: W91_1191.
8) Isopentenyl diphosphate <=> Dimethylallyl diphosphate. Reaction R01123. No gene is listed for this step.

C10-C20 isoprenoid biosynthesis, bacteria (module M00364, partly present)
1) Dimethylallyl diphosphate + Isopentenyl diphosphate => Geranyl diphosphate. Dimethylallyl diphosphate + Isopentenyl diphosphate <=> Diphosphate + Geranyl diphosphate (R01658, EC 2.5.1.1). Catalysed by geranylgeranyl diphosphate synthase, type I: W91_1131.
2) Geranyl diphosphate + Isopentenyl diphosphate => trans,trans-Farnesyl diphosphate. Geranyl diphosphate + Isopentenyl diphosphate <=> Diphosphate + trans,trans-Farnesyl diphosphate (R02003, EC 2.5.1.10). Catalysed by geranylgeranyl diphosphate synthase, type I: W91_1131.
3) trans,trans-Farnesyl diphosphate + Isopentenyl diphosphate => Geranylgeranyl diphosphate. trans,trans-Farnesyl diphosphate + Isopentenyl diphosphate <=> Diphosphate + Geranylgeranyl diphosphate (R02061, EC 2.5.1.29). Catalysed by geranylgeranyl diphosphate synthase, type I: W91_1131.

Further reactions
- 1-Hydroxy-2-methyl-2-butenyl 4-diphosphate => Dimethylallyl diphosphate. Dimethylallyl diphosphate + 2 Oxidized ferredoxin + H2O <=> 1-Hydroxy-2-methyl-2-butenyl 4-diphosphate + 2 Reduced ferredoxin + 2 H+ (R08210, EC 1.17.7.4). Catalysed by 4-hydroxy-3-methylbut-2-en-1-yl diphosphate reductase: W91_1191.
- trans,trans-Farnesyl diphosphate => di-trans,poly-cis-Undecaprenyl diphosphate. trans,trans-Farnesyl diphosphate + 8 Isopentenyl diphosphate <=> di-trans,poly-cis-Undecaprenyl diphosphate + 8 Diphosphate (R06447, EC 2.5.1.31). Catalysed by undecaprenyl diphosphate synthase: W91_1278.
